Pathway: D-Amino acid metabolism - Flavobacterium psychrophilum JIP02/86
KEGG pathway fps00470
Organism: Flavobacterium psychrophilum JIP02/86 (Prokaryotes > Bacteria > Bacteroidota > Flavobacterium)
Genes are placed on KEGG's reference pathway by orthology. The organism may not use every step.
Class: Metabolism > Metabolism of other amino acids

Reactions:
- L-Alanine <=> D-Alanine (R00401, EC 5.1.1.1). Catalysed by Alr-MurF fusion protein: mur_alr (FP1064).
- D-Alanine => D-Alanyl-D-alanine. ATP + 2 D-Alanine <=> ADP + Orthophosphate + D-Alanyl-D-alanine (R01150, EC 6.3.2.4). Catalysed by D-alanine-D-alanine ligase: ddl (FP0653).
- D-Glutamate => UDP-N-acetylmuramoyl-L-alanyl-D-glutamate. ATP + UDP-N-acetylmuramoyl-L-alanine + D-Glutamate <=> ADP + Orthophosphate + UDP-N-acetylmuramoyl-L-alanyl-D-glutamate (R02783, EC 6.3.2.9). Catalysed by UDP-N-acetylmuramoylalanine--D-glutamate ligase: murD (FP2059).
- L-Glutamate <=> D-Glutamate (R00260, EC 5.1.1.3). Catalysed by glutamate racemase: murI (FP2099).
- LL-2,6-Diaminoheptanedioate <=> meso-2,6-Diaminoheptanedioate (R02735, EC 5.1.1.7). Catalysed by diaminopimelate epimerase: dapF (FP1215).
